A KEGG organism pathway
Organism: Rhodocyclaceae bacterium Thauera-like (Prokaryotes > Bacteria > Betaproteobacteria > unclassified Rhodocyclaceae) (part 4 of 7)
Projected from a reference pathway through KEGG orthologs, so not all of it need apply to this organism.

Reaction sequence 55 (genes listed for only part of it)
8. 3-Deoxy-D-manno-octulosonyl-lipid IV(A) <=> KDO2-lipid IVA. 3-Deoxy-D-manno-octulosonyl-lipid IV(A) + CMP-3-deoxy-D-manno-octulosonate <=> KDO2-lipid IVA + CMP (R05074, EC 2.4.99.13). Catalysed by 3-deoxy-D-manno-octulosonic-acid transferase: B4966_12935.
9. KDO2-lipid IVA <=> Lauroyl-KDO2-lipid IV(A). Dodecanoyl-[acyl-carrier protein] + KDO2-lipid IVA <=> Lauroyl-KDO2-lipid IV(A) + Acyl-carrier protein (R05146, EC 2.3.1.241). Catalysed by Kdo2-lipid IVA lauroyltransferase/acyltransferase: B4966_01700, B4966_01705.
10. Lauroyl-KDO2-lipid IV(A) <=> KDO2-lipid A. Reaction R05075. No gene is listed for this step.

Reaction sequence 56 (genes listed for only part of it)
1. D-Glyceraldehyde 3-phosphate + Pyruvate <=> 1-Deoxy-D-xylulose 5-phosphate. Pyruvate + D-Glyceraldehyde 3-phosphate <=> 1-Deoxy-D-xylulose 5-phosphate + CO2 (R05636, EC 2.2.1.7). Catalysed by 1-deoxy-D-xylulose-5-phosphate synthase: B4966_04080.
2. 1-Deoxy-D-xylulose 5-phosphate <=> 2-C-Methyl-D-erythritol 4-phosphate. 2-C-Methyl-D-erythritol 4-phosphate + NADP+ <=> 1-Deoxy-D-xylulose 5-phosphate + NADPH + H+ (R05688, EC 1.1.1.267). Catalysed by 1-deoxy-D-xylulose-5-phosphate reductoisomerase: B4966_07765.
3. 2-C-Methyl-D-erythritol 4-phosphate <=> 4-(Cytidine 5'-diphospho)-2-C-methyl-D-erythritol. 2-C-Methyl-D-erythritol 4-phosphate + CTP <=> 4-(Cytidine 5'-diphospho)-2-C-methyl-D-erythritol + Diphosphate (R05633, EC 2.7.7.60). Catalysed by 2-C-methyl-D-erythritol 4-phosphate cytidylyltransferase: B4966_06955.
4. 4-(Cytidine 5'-diphospho)-2-C-methyl-D-erythritol <=> 2-Phospho-4-(cytidine 5'-diphospho)-2-C-methyl-D-erythritol. 4-(Cytidine 5'-diphospho)-2-C-methyl-D-erythritol + ATP <=> 2-Phospho-4-(cytidine 5'-diphospho)-2-C-methyl-D-erythritol + ADP (R05634, EC 2.7.1.148). Catalysed by 4-diphosphocytidyl-2-C-methyl-D-erythritol kinase: B4966_02795.
5. 2-Phospho-4-(cytidine 5'-diphospho)-2-C-methyl-D-erythritol <=> 2-C-Methyl-D-erythritol 2,4-cyclodiphosphate. 2-Phospho-4-(cytidine 5'-diphospho)-2-C-methyl-D-erythritol <=> 2-C-Methyl-D-erythritol 2,4-cyclodiphosphate + CMP (R05637, EC 4.6.1.12). Catalysed by 2-C-methyl-D-erythritol 2,4-cyclodiphosphate synthase: B4966_06960.
6. 2-C-Methyl-D-erythritol 2,4-cyclodiphosphate <=> 1-Hydroxy-2-methyl-2-butenyl 4-diphosphate. 2-C-Methyl-D-erythritol 2,4-cyclodiphosphate + 2 Reduced ferredoxin <=> 1-Hydroxy-2-methyl-2-butenyl 4-diphosphate + H2O + 2 Oxidized ferredoxin (R08689, EC 1.17.7.1). Catalysed by (E)-4-hydroxy-3-methylbut-2-enyl-diphosphate synthase: B4966_03030. Alternatively: 1-Hydroxy-2-methyl-2-butenyl 4-diphosphate + H2O + Oxidized flavodoxin <=> 2-C-Methyl-D-erythritol 2,4-cyclodiphosphate + Reduced flavodoxin (R10859, EC 1.17.7.3). Catalysed by (E)-4-hydroxy-3-methylbut-2-enyl-diphosphate synthase: B4966_03030.
7. 1-Hydroxy-2-methyl-2-butenyl 4-diphosphate <=> Isopentenyl diphosphate. 1-Hydroxy-2-methyl-2-butenyl 4-diphosphate + 2 Reduced ferredoxin + 2 H+ <=> Isopentenyl diphosphate + 2 Oxidized ferredoxin + H2O (R05884, EC 1.17.7.4). Catalysed by 4-hydroxy-3-methylbut-2-en-1-yl diphosphate reductase: B4966_04100.
8. Isopentenyl diphosphate <=> Dimethylallyl diphosphate. Reaction R01123. No gene is listed for this step.

Reaction sequence 57 (genes listed for only part of it)
1. Malonyl-[acyl-carrier protein] <=> Malonyl-[acp] methyl ester. S-Adenosyl-L-methionine + Malonyl-[acyl-carrier protein] <=> S-Adenosyl-L-homocysteine + Malonyl-[acp] methyl ester (R09543, EC 2.1.1.197). Catalysed by malonyl-CoA O-methyltransferase: B4966_03810, B4966_06875.
2. Malonyl-[acp] methyl ester <=> 3-Ketoglutaryl-[acp] methyl ester. Malonyl-[acp] methyl ester + Malonyl-[acyl-carrier protein] <=> 3-Ketoglutaryl-[acp] methyl ester + CO2 + Acyl-carrier protein (R10115, EC 2.3.1.179). Catalysed by 3-oxoacyl-[acyl-carrier-protein] synthase II: B4966_05885.
3. 3-Ketoglutaryl-[acp] methyl ester <=> 3-Hydroxyglutaryl-[acp] methyl ester. 3-Ketoglutaryl-[acp] methyl ester + NADPH + H+ <=> 3-Hydroxyglutaryl-[acp] methyl ester + NADP+ (R10116, EC 1.1.1.100). Catalysed by 3-oxoacyl-[acyl-carrier protein] reductase: fabG (B4966_05875).
4. 3-Hydroxyglutaryl-[acp] methyl ester <=> Enoylglutaryl-[acp] methyl ester. Reaction R10117. No gene is listed for this step.
5. Enoylglutaryl-[acp] methyl ester <=> Glutaryl-[acp] methyl ester. Enoylglutaryl-[acp] methyl ester + NADPH + H+ <=> Glutaryl-[acp] methyl ester + NADP+ (R10118, EC 1.3.1.10). Catalysed by enoyl-[acyl-carrier protein] reductase I: B4966_07860, B4966_08350.
6. Glutaryl-[acp] methyl ester <=> 3-Ketopimeloyl-[acp] methyl ester. Glutaryl-[acp] methyl ester + Malonyl-[acyl-carrier protein] <=> 3-Ketopimeloyl-[acp] methyl ester + CO2 + Acyl-carrier protein (R10119, EC 2.3.1.179). Catalysed by 3-oxoacyl-[acyl-carrier-protein] synthase II: B4966_05885.
7. 3-Ketopimeloyl-[acp] methyl ester <=> 3-Hydroxypimeloyl-[acp] methyl ester. 3-Ketopimeloyl-[acp] methyl ester + NADPH + H+ <=> 3-Hydroxypimeloyl-[acp] methyl ester + NADP+ (R10120, EC 1.1.1.100). Catalysed by 3-oxoacyl-[acyl-carrier protein] reductase: fabG.
8. 3-Hydroxypimeloyl-[acp] methyl ester <=> Enoylpimeloyl-[acp] methyl ester. Reaction R10121. No gene is listed for this step.
9. Enoylpimeloyl-[acp] methyl ester <=> Pimeloyl-[acyl-carrier protein] methyl ester. Enoylpimeloyl-[acp] methyl ester + NADPH + H+ <=> Pimeloyl-[acyl-carrier protein] methyl ester + NADP+ (R10122, EC 1.3.1.10). Catalysed by enoyl-[acyl-carrier protein] reductase I: B4966_07860, B4966_08350.
10. Pimeloyl-[acyl-carrier protein] methyl ester <=> Pimeloyl-[acyl-carrier protein]. Pimeloyl-[acyl-carrier protein] methyl ester + H2O <=> Pimeloyl-[acyl-carrier protein] + Methanol (R09725, EC 3.1.1.85). Catalysed by pimeloyl-[acyl-carrier protein] methyl ester esterase: B4966_06880.

Reaction sequence 58 (genes listed for only part of it)
1. Phenylacetic acid <=> Phenylacetyl-CoA. ATP + Phenylacetic acid + CoA <=> AMP + Diphosphate + Phenylacetyl-CoA (R02539, EC 6.2.1.30). Catalysed by phenylacetate-CoA ligase: B4966_01195.
2. Phenylacetyl-CoA <=> 2-(1,2-Epoxy-1,2-dihydrophenyl)acetyl-CoA. Phenylacetyl-CoA + Oxygen + NADPH + H+ <=> 2-(1,2-Epoxy-1,2-dihydrophenyl)acetyl-CoA + H2O + NADP+ (R09838, EC 1.14.13.149). Catalysed by ring-1,2-phenylacetyl-CoA epoxidase subunit PaaA: B4966_01200; ring-1,2-phenylacetyl-CoA epoxidase subunit PaaB: B4966_01205; ring-1,2-phenylacetyl-CoA epoxidase subunit PaaC: B4966_01210; ring-1,2-phenylacetyl-CoA epoxidase subunit PaaD: B4966_01215; ring-1,2-phenylacetyl-CoA epoxidase subunit PaaE: B4966_01220.
3. 2-(1,2-Epoxy-1,2-dihydrophenyl)acetyl-CoA <=> 2-Oxepin-2(3H)-ylideneacetyl-CoA (R09837, EC 5.3.3.18). Catalysed by 2-(1,2-epoxy-1,2-dihydrophenyl)acetyl-CoA isomerase: B4966_00640, B4966_01180.
4. 2-Oxepin-2(3H)-ylideneacetyl-CoA <=> 3-Oxo-5,6-dehydrosuberyl-CoA semialdehyde. Reaction R09836. No gene is listed for this step.
5. 3-Oxo-5,6-dehydrosuberyl-CoA semialdehyde <=> 3-Oxo-5,6-dehydrosuberyl-CoA. Reaction R09820. No gene is listed for this step.
6. 3-Oxo-5,6-dehydrosuberyl-CoA <=> 5-Carboxy-2-pentenoyl-CoA. 3-Oxo-5,6-dehydrosuberyl-CoA + CoA <=> 5-Carboxy-2-pentenoyl-CoA + Acetyl-CoA (R09839, EC 2.3.1.223). Catalysed by 2-(1,2-epoxy-1,2-dihydrophenyl)acetyl-CoA isomerase: B4966_00640, B4966_01180.
7. 5-Carboxy-2-pentenoyl-CoA <=> (3S)-3-Hydroxyadipyl-CoA. 5-Carboxy-2-pentenoyl-CoA + H2O <=> (3S)-3-Hydroxyadipyl-CoA (R06942, EC 4.2.1.17). Catalysed by enoyl-CoA hydratase: B4966_11760; 3-hydroxyacyl-CoA dehydrogenase / enoyl-CoA hydratase / 3-hydroxybutyryl-CoA epimerase: B4966_00580.
8. (3S)-3-Hydroxyadipyl-CoA <=> 3-Oxoadipyl-CoA. (3S)-3-Hydroxyadipyl-CoA + NAD+ <=> 3-Oxoadipyl-CoA + NADH + H+ (R06941, EC 1.1.1.157, 1.1.1.35). Catalysed by 3-hydroxybutyryl-CoA dehydrogenase: B4966_01185, B4966_04240; 3-hydroxyacyl-CoA dehydrogenase / enoyl-CoA hydratase / 3-hydroxybutyryl-CoA epimerase: B4966_00580.
9. 3-Oxoadipyl-CoA <=> Succinyl-CoA. Succinyl-CoA + Acetyl-CoA <=> CoA + 3-Oxoadipyl-CoA (R00829, EC 2.3.1.16). Catalysed by acetyl-CoA acyltransferase: B4966_00600.

Reaction sequence 59
1. L-Glutamine <=> Carbamoyl phosphate. 2 ATP + L-Glutamine + HCO3- + H2O <=> 2 ADP + Orthophosphate + L-Glutamate + Carbamoyl phosphate (R00575, EC 6.3.5.5). Catalysed by carbamoyl-phosphate synthase large subunit: carB (B4966_04480); carbamoyl-phosphate synthase small subunit: B4966_04475.
2. Carbamoyl phosphate <=> N-Carbamoyl-L-aspartate. Carbamoyl phosphate + L-Aspartate <=> Orthophosphate + N-Carbamoyl-L-aspartate (R01397, EC 2.1.3.2). Catalysed by aspartate carbamoyltransferase catalytic subunit: B4966_02570.
3. N-Carbamoyl-L-aspartate <=> (S)-Dihydroorotate. (S)-Dihydroorotate + H2O <=> N-Carbamoyl-L-aspartate (R01993, EC 3.5.2.3). Catalysed by dihydroorotase: B4966_02565, B4966_12675.
4. (S)-Dihydroorotate <=> Orotate. (S)-Dihydroorotate + Quinone <=> Orotate + Hydroquinone (R01868, EC 1.3.5.2). Catalysed by dihydroorotate dehydrogenase: B4966_08860.
5. Orotate + 5-Phospho-alpha-D-ribose 1-diphosphate <=> Orotidine 5'-phosphate. Orotidine 5'-phosphate + Diphosphate <=> Orotate + 5-Phospho-alpha-D-ribose 1-diphosphate (R01870, EC 2.4.2.10). Catalysed by orotate phosphoribosyltransferase: B4966_14595.
6. Orotidine 5'-phosphate <=> UMP. Orotidine 5'-phosphate <=> UMP + CO2 (R00965, EC 4.1.1.23). Catalysed by orotidine-5'-phosphate decarboxylase: B4966_00690.

Reaction sequence 60 (genes listed for only part of it)
1. L-Leucine <=> 4-Methyl-2-oxopentanoate. L-Leucine + 2-Oxoglutarate <=> 4-Methyl-2-oxopentanoate + L-Glutamate (R01090, EC 2.6.1.42). Catalysed by branched-chain amino acid aminotransferase: B4966_03440.
2. 4-Methyl-2-oxopentanoate + Enzyme N6-(lipoyl)lysine => [Dihydrolipoyllysine-residue (2-methylpropanoyl)transferase] S-(3-methylbutanoyl)dihydrolipoyllysine. Reaction R07601 then R07602. No gene is listed for this step.
3. [Dihydrolipoyllysine-residue (2-methylpropanoyl)transferase] S-(3-methylbutanoyl)dihydrolipoyllysine <=> 3-Methylbutanoyl-CoA + Enzyme N6-(dihydrolipoyl)lysine. Reaction R04097. No gene is listed for this step.
4. Enzyme N6-(dihydrolipoyl)lysine <=> Enzyme N6-(lipoyl)lysine. Reaction R07618 (B4966_07240, B4966_12170), as in step 6 of reaction sequence 2.
5. From the product of step 3: 3-Methylbutanoyl-CoA <=> 3-Methylcrotonyl-CoA. 3-Methylbutanoyl-CoA + FAD <=> 3-Methylcrotonyl-CoA + FADH2 (R04095, EC 1.3.8.4). Catalysed by isovaleryl-CoA dehydrogenase: B4966_01465.
6. 3-Methylcrotonyl-CoA <=> 3-Methylglutaconyl-CoA. ATP + 3-Methylcrotonyl-CoA + HCO3- <=> ADP + Orthophosphate + 3-Methylglutaconyl-CoA (R04138, EC 6.4.1.4). Catalysed by 3-methylcrotonyl-CoA carboxylase alpha subunit: B4966_01500; 3-methylcrotonyl-CoA carboxylase beta subunit: B4966_01490.
7. 3-Methylglutaconyl-CoA <=> (S)-3-Hydroxy-3-methylglutaryl-CoA. (S)-3-Hydroxy-3-methylglutaryl-CoA <=> 3-Methylglutaconyl-CoA + H2O (R02085, EC 4.2.1.18). Catalysed by methylglutaconyl-CoA hydratase: B4966_01495.
8. (S)-3-Hydroxy-3-methylglutaryl-CoA <=> Acetoacetate. (S)-3-Hydroxy-3-methylglutaryl-CoA <=> Acetyl-CoA + Acetoacetate (R01360, EC 4.1.3.4). Catalysed by hydroxymethylglutaryl-CoA lyase: B4966_01505.

Reaction sequence 61 (genes listed for only part of it)
1. Sulfur-carrier protein <=> Adenylyl-[sulfur-carrier protein]. Reaction R07459. No gene is listed for this step.
2. Adenylyl-[sulfur-carrier protein] <=> Thiocarboxy-[sulfur-carrier protein]. Reaction R07461. No gene is listed for this step.
3. New starting compound: L-Tyrosine <=> Iminoglycine. Reaction R10246. No gene is listed for this step.
4. 1-Deoxy-D-xylulose 5-phosphate + Iminoglycine + Thiocarboxy-[sulfur-carrier protein] <=> 2-[(2R,5Z)-2-Carboxy-4-methylthiazol-5(2H)-ylidene]ethyl phosphate. 1-Deoxy-D-xylulose 5-phosphate + Iminoglycine + Thiocarboxy-[sulfur-carrier protein] <=> 2-[(2R,5Z)-2-Carboxy-4-methylthiazol-5(2H)-ylidene]ethyl phosphate + Sulfur-carrier protein + 2 H2O (R10247, EC 2.8.1.10). Catalysed by thiazole synthase: B4966_13800.
5. 2-[(2R,5Z)-2-Carboxy-4-methylthiazol-5(2H)-ylidene]ethyl phosphate <=> 2-(2-Carboxy-4-methylthiazol-5-yl)ethyl phosphate. Reaction R09977. No gene is listed for this step.
6. New starting compound: Aminoimidazole ribotide <=> 4-Amino-2-methyl-5-(phosphooxymethyl)pyrimidine. Aminoimidazole ribotide + S-Adenosyl-L-methionine <=> 4-Amino-2-methyl-5-(phosphooxymethyl)pyrimidine + 5'-Deoxyadenosine + L-Methionine + Formate + CO (R03472, EC 4.1.99.17). Catalysed by phosphomethylpyrimidine synthase: B4966_12990.
7. 4-Amino-2-methyl-5-(phosphooxymethyl)pyrimidine <=> 4-Amino-5-hydroxymethyl-2-methylpyrimidine diphosphate. ATP + 4-Amino-2-methyl-5-(phosphooxymethyl)pyrimidine <=> ADP + 4-Amino-5-hydroxymethyl-2-methylpyrimidine diphosphate (R04509, EC 2.7.4.7). Catalysed by hydroxymethylpyrimidine/phosphomethylpyrimidine kinase: B4966_12985.
8. 4-Amino-5-hydroxymethyl-2-methylpyrimidine diphosphate + 2-(2-Carboxy-4-methylthiazol-5-yl)ethyl phosphate <=> Thiamin monophosphate. 4-Amino-5-hydroxymethyl-2-methylpyrimidine diphosphate + 2-(2-Carboxy-4-methylthiazol-5-yl)ethyl phosphate <=> Thiamin monophosphate + Diphosphate + CO2 (R10712, EC 2.5.1.3). Catalysed by thiamine-phosphate pyrophosphorylase: B4966_02630.
9. Thiamin monophosphate <=> Thiamin diphosphate. ATP + Thiamin monophosphate <=> ADP + Thiamin diphosphate (R00617, EC 2.7.4.16). Catalysed by thiamine-monophosphate kinase: B4966_14290.

Reaction sequence 62 (genes listed for only part of it)
1. D-Erythrose 4-phosphate <=> 4-Phospho-D-erythronate. D-Erythrose 4-phosphate + NAD+ + H2O <=> 4-Phospho-D-erythronate + NADH + H+ (R01825, EC 1.2.1.72). Catalysed by D-erythrose 4-phosphate dehydrogenase: gapA (B4966_03705).
2. 4-Phospho-D-erythronate <=> 2-Oxo-3-hydroxy-4-phosphobutanoate. Reaction R04210. No gene is listed for this step.
3. 2-Oxo-3-hydroxy-4-phosphobutanoate <=> O-Phospho-4-hydroxy-L-threonine. O-Phospho-4-hydroxy-L-threonine + 2-Oxoglutarate <=> 2-Oxo-3-hydroxy-4-phosphobutanoate + L-Glutamate (R05085, EC 2.6.1.52). Catalysed by phosphoserine aminotransferase: B4966_10020.
4. O-Phospho-4-hydroxy-L-threonine <=> 2-Amino-3-oxo-4-phosphonooxybutyrate. O-Phospho-4-hydroxy-L-threonine + NAD+ <=> 2-Amino-3-oxo-4-phosphonooxybutyrate + NADH + H+ (R05681, EC 1.1.1.262). Catalysed by 4-hydroxythreonine-4-phosphate dehydrogenase: B4966_12355.
5. 2-Amino-3-oxo-4-phosphonooxybutyrate <=> 3-Amino-2-oxopropyl phosphate. 2-Amino-3-oxo-4-phosphonooxybutyrate <=> 3-Amino-2-oxopropyl phosphate + CO2 (R07406, EC 1.1.1.262). Catalysed by 4-hydroxythreonine-4-phosphate dehydrogenase: B4966_12355.
6. 3-Amino-2-oxopropyl phosphate <=> Pyridoxine phosphate. 3-Amino-2-oxopropyl phosphate + 1-Deoxy-D-xylulose 5-phosphate <=> Pyridoxine phosphate + Orthophosphate + 2 H2O (R05838, EC 2.6.99.2). Catalysed by pyridoxine 5-phosphate synthase: B4966_05960.
7. Pyridoxine phosphate <=> Pyridoxal phosphate. Reaction R00278. No gene is listed for this step.

Reaction sequence 63 (genes listed for only part of it)
1. Oxaloacetate + Propanoyl-CoA <=> 2-Methylcitrate. Reaction R00931. No gene is listed for this step.
2. 2-Methylcitrate <=> 2-Methyl-trans-aconitate. Reaction R11263. No gene is listed for this step.
3. 2-Methyl-trans-aconitate <=> (Z)-But-2-ene-1,2,3-tricarboxylate. Reaction R11264. No gene is listed for this step.
4. (Z)-But-2-ene-1,2,3-tricarboxylate <=> (2S,3R)-3-Hydroxybutane-1,2,3-tricarboxylate. (2S,3R)-3-Hydroxybutane-1,2,3-tricarboxylate <=> (Z)-But-2-ene-1,2,3-tricarboxylate + H2O (R04425, EC 4.2.1.99). Catalysed by aconitate hydratase 2 / 2-methylisocitrate dehydratase: B4966_07385; aconitate hydratase A / 2-methylisocitrate dehydratase: B4966_07380.
5. (2S,3R)-3-Hydroxybutane-1,2,3-tricarboxylate <=> Succinate. (2S,3R)-3-Hydroxybutane-1,2,3-tricarboxylate <=> Pyruvate + Succinate (R00409, EC 4.1.3.30). Catalysed by isocitrate/methylisocitrate lyase: B4966_03535.
6. Succinate <=> Fumarate. Reaction R02164 (B4966_07210, sdhB, B4966_07200, B4966_07205), as in step 8 of reaction sequence 2.
7. Fumarate <=> (S)-Malate. Reaction R01082 (B4966_09330), as in step 9 of reaction sequence 2.
8. (S)-Malate <=> Oxaloacetate. Reaction R00342 (B4966_07190), as in step 10 of reaction sequence 2.

Reaction sequence 64 (genes listed for only part of it)
1. Sedoheptulose 7-phosphate <=> D-glycero-beta-D-manno-Heptose 7-phosphate (R05645, EC 5.3.1.28). Catalysed by D-sedoheptulose 7-phosphate isomerase: B4966_12690.
2. D-glycero-beta-D-manno-Heptose 7-phosphate <=> D-glycero-beta-D-manno-Heptose 1,7-bisphosphate. ATP + D-glycero-beta-D-manno-Heptose 7-phosphate <=> ADP + D-glycero-beta-D-manno-Heptose 1,7-bisphosphate (R05646, EC 2.7.1.167). Catalysed by D-beta-D-heptose 7-phosphate kinase / D-beta-D-heptose 1-phosphate adenosyltransferase: B4966_13470.
3. D-glycero-beta-D-manno-Heptose 1,7-bisphosphate <=> D-glycero-beta-D-manno-Heptose 1-phosphate. D-glycero-beta-D-manno-Heptose 1,7-bisphosphate + H2O <=> D-glycero-beta-D-manno-Heptose 1-phosphate + Orthophosphate (R05647, EC 3.1.3.82). Catalysed by D-glycero-D-manno-heptose 1,7-bisphosphate phosphatase: B4966_11775.
4. D-glycero-beta-D-manno-Heptose 1-phosphate <=> ADP-D-glycero-beta-D-manno-heptose. ATP + D-glycero-beta-D-manno-Heptose 1-phosphate <=> Diphosphate + ADP-D-glycero-beta-D-manno-heptose (R05644, EC 2.7.7.70). Catalysed by D-beta-D-heptose 7-phosphate kinase / D-beta-D-heptose 1-phosphate adenosyltransferase: B4966_13470; D-glycero-beta-D-manno-heptose 1-phosphate adenylyltransferase: B4966_11490.
5. ADP-D-glycero-beta-D-manno-heptose <=> ADP-L-glycero-beta-D-manno-heptose. Reaction R05176. No gene is listed for this step.

Reaction sequence 65 (genes listed for only part of it)
1. L-Tyrosine <=> 3-(4-Hydroxyphenyl)pyruvate. Reaction R00734 (B4966_10010, B4966_11665, B4966_05810), as in step 3 of reaction sequence 37.
2. 3-(4-Hydroxyphenyl)pyruvate <=> Homogentisate. 3-(4-Hydroxyphenyl)pyruvate + Oxygen <=> Homogentisate + CO2 (R02521, EC 1.13.11.27). Catalysed by 4-hydroxyphenylpyruvate dioxygenase: B4966_09520.
3. Homogentisate <=> 4-Maleylacetoacetate. Reaction R02519. No gene is listed for this step.
4. 4-Maleylacetoacetate <=> 4-Fumarylacetoacetate (R03181, EC 5.2.1.2). Catalysed by maleylacetoacetate isomerase: B4966_14560.
5. 4-Fumarylacetoacetate <=> Acetoacetate + Fumarate. Acetoacetate + Fumarate <=> 4-Fumarylacetoacetate + H2O (R01364, EC 3.7.1.2). Catalysed by fumarylacetoacetate (FAA) hydrolase: B4966_14555.

Reaction sequence 66 (genes listed for only part of it)
1. L-Valine <=> 3-Methyl-2-oxobutanoic acid. Reaction R01214 (B4966_03440), as in step 5 of reaction sequence 3.
2. 3-Methyl-2-oxobutanoic acid <=> 2-Dehydropantoate. 5,10-Methylenetetrahydrofolate + 3-Methyl-2-oxobutanoic acid + H2O <=> Tetrahydrofolate + 2-Dehydropantoate (R01226, EC 2.1.2.11). Catalysed by 3-methyl-2-oxobutanoate hydroxymethyltransferase: B4966_06130.
3. 2-Dehydropantoate <=> (R)-Pantoate. (R)-Pantoate + NADP+ <=> 2-Dehydropantoate + NADPH + H+ (R02472, EC 1.1.1.169). Catalysed by 2-dehydropantoate 2-reductase: B4966_07515.
4. New starting compound: L-Aspartate <=> beta-Alanine. Reaction R00489. No gene is listed for this step.
5. (R)-Pantoate + beta-Alanine <=> Pantothenate. ATP + (R)-Pantoate + beta-Alanine <=> AMP + Diphosphate + Pantothenate (R02473, EC 6.3.2.1). Catalysed by pantoate--beta-alanine ligase: B4966_06125.

Reaction sequence 67 (genes listed for only part of it)
1. Pimeloyl-[acyl-carrier protein] <=> 8-Amino-7-oxononanoate. Pimeloyl-[acyl-carrier protein] + L-Alanine <=> 8-Amino-7-oxononanoate + Acyl-carrier protein + CO2 (R10124, EC 2.3.1.47). Catalysed by 8-amino-7-oxononanoate synthase: B4966_06885.
2. New starting compound: Pimeloyl-CoA <=> 8-Amino-7-oxononanoate. Pimeloyl-CoA + L-Alanine <=> 8-Amino-7-oxononanoate + CoA + CO2 (R03210, EC 2.3.1.47). Catalysed by 8-amino-7-oxononanoate synthase: B4966_06885.
3. 8-Amino-7-oxononanoate <=> 7,8-Diaminononanoate. S-Adenosyl-L-methionine + 8-Amino-7-oxononanoate <=> S-Adenosyl-4-methylthio-2-oxobutanoate + 7,8-Diaminononanoate (R03231, EC 2.6.1.62). Catalysed by adenosylmethionine---8-amino-7-oxononanoate aminotransferase: B4966_06890.
4. 7,8-Diaminononanoate <=> Dethiobiotin. Reaction R03182. No gene is listed for this step.
5. Dethiobiotin <=> Biotin. Dethiobiotin + Sulfur donor + 2 S-Adenosyl-L-methionine + 2 e- + 2 H+ <=> Biotin + 2 L-Methionine + 2 5'-Deoxyadenosine (R01078, EC 2.8.1.6). Catalysed by biotin synthase: B4966_03815.

Reaction sequence 68
1. L-Ornithine <=> L-Glutamate 5-semialdehyde. L-Ornithine + 2-Oxoglutarate <=> L-Glutamate 5-semialdehyde + L-Glutamate (R00667, EC 2.6.1.13). Catalysed by ornithine--oxo-acid transaminase: B4966_01340.
2. L-Glutamate 5-semialdehyde <=> (S)-1-Pyrroline-5-carboxylate. L-Glutamate 5-semialdehyde <=> (S)-1-Pyrroline-5-carboxylate + H2O (R03314). Non-enzymatic.
3. (S)-1-Pyrroline-5-carboxylate <=> L-Proline. L-Proline + NAD+ <=> (S)-1-Pyrroline-5-carboxylate + NADH + H+ (R01248, EC 1.5.1.2). Catalysed by pyrroline-5-carboxylate reductase: B4966_02540. Alternatively: Reaction R01251 (B4966_02540), as in step 4 of reaction sequence 38.
4. L-Proline <=> (S)-1-Pyrroline-5-carboxylate. Reaction R01253 (putA), as in step 1 of reaction sequence 46.

Reaction sequence 69 (genes listed for only part of it)
1. AMP <=> IMP. Reaction R00181. No gene is listed for this step.
2. IMP <=> Inosine. IMP + H2O <=> Inosine + Orthophosphate (R01126, EC 3.1.3.5). Catalysed by 5'/3'-nucleotidase: B4966_09900.
3. From the substrate of step 1: AMP <=> Adenosine. AMP + H2O <=> Adenosine + Orthophosphate (R00183, EC 3.1.3.5). Catalysed by 5'/3'-nucleotidase: B4966_09900.
4. Adenosine <=> Inosine. Adenosine + H2O <=> Inosine + Ammonia (R01560, EC 3.5.4.4). Catalysed by purine-nucleoside/S-methyl-5'-thioadenosine phosphorylase / adenosine deaminase: B4966_04165.
5. Inosine <=> Hypoxanthine. Inosine + Orthophosphate <=> Hypoxanthine + alpha-D-Ribose 1-phosphate (R01863, EC 2.4.2.1). Catalysed by purine-nucleoside/S-methyl-5'-thioadenosine phosphorylase / adenosine deaminase: B4966_04165; purine/pyrimidine-nucleoside phosphorylase: B4966_06440.
6. Hypoxanthine <=> Xanthine. Reaction R01768 or R01769. No gene is listed for this step.
7. Xanthine <=> Urate. Reaction R02103 or R02107. No gene is listed for this step.

Reaction sequence 70 (genes listed for only part of it)
1. L-Arginine <=> Agmatine. L-Arginine <=> Agmatine + CO2 (R00566, EC 4.1.1.19). Catalysed by arginine decarboxylase: B4966_12295.
2. Agmatine <=> Putrescine. Reaction R01157. No gene is listed for this step.
3. New starting compound: S-Adenosyl-L-methionine <=> S-Adenosylmethioninamine. S-Adenosyl-L-methionine + H+ <=> S-Adenosylmethioninamine + CO2 (R00178, EC 4.1.1.50). Catalysed by S-adenosylmethionine decarboxylase: B4966_15045.
4. S-Adenosylmethioninamine + Putrescine <=> Spermidine. S-Adenosylmethioninamine + Putrescine <=> 5'-Methylthioadenosine + Spermidine (R01920, EC 2.5.1.16). Catalysed by spermidine synthase: B4966_07155, B4966_15040.

Reaction sequence 71 (genes listed for only part of it)
1. Tetrahydrofolate <=> 5,10-Methylenetetrahydrofolate. 5,10-Methylenetetrahydrofolate + Glycine + H2O <=> Tetrahydrofolate + L-Serine (R00945, EC 2.1.2.1). Catalysed by glycine hydroxymethyltransferase: glyA (B4966_03890).
2. 5,10-Methylenetetrahydrofolate <=> 5,10-Methenyltetrahydrofolate. 5,10-Methylenetetrahydrofolate + NADP+ <=> 5,10-Methenyltetrahydrofolate + NADPH (R01220, EC 1.5.1.5). Catalysed by methylenetetrahydrofolate dehydrogenase (NADP+) / methenyltetrahydrofolate cyclohydrolase: B4966_12125.
3. 5,10-Methenyltetrahydrofolate <=> 10-Formyltetrahydrofolate. 5,10-Methenyltetrahydrofolate + H2O <=> 10-Formyltetrahydrofolate + H+ (R01655, EC 3.5.4.9). Catalysed by methylenetetrahydrofolate dehydrogenase (NADP+) / methenyltetrahydrofolate cyclohydrolase: B4966_12125.
4. 10-Formyltetrahydrofolate <=> Tetrahydrofolate. Reaction R00943. No gene is listed for this step.

Reaction sequence 72 (genes listed for only part of it)
1. Pyruvate <=> (R)-2-Methylmalate. Reaction R07399. No gene is listed for this step.
2. (R)-2-Methylmalate <=> 2-Methylmaleate. (R)-2-Methylmalate <=> 2-Methylmaleate + H2O (R03896, EC 4.2.1.35). Catalysed by 3-isopropylmalate/(R)-2-methylmalate dehydratase large subunit: B4966_04295; 3-isopropylmalate/(R)-2-methylmalate dehydratase small subunit: B4966_04300.
3. 2-Methylmaleate <=> D-erythro-3-Methylmalate. 2-Methylmaleate + H2O <=> D-erythro-3-Methylmalate (R03898, EC 4.2.1.35). Catalysed by 3-isopropylmalate/(R)-2-methylmalate dehydratase large subunit: B4966_04295; 3-isopropylmalate/(R)-2-methylmalate dehydratase small subunit: B4966_04300.
4. D-erythro-3-Methylmalate <=> 2-Oxobutanoate. 2-Oxobutanoate + CO2 + NADH + H+ <=> D-erythro-3-Methylmalate + NAD+ (R00994, EC 1.1.1.85). Catalysed by 3-isopropylmalate dehydrogenase: B4966_04305.

Reaction sequence 73 (genes listed for only part of it)
1. GMP <=> Guanosine. GMP + H2O <=> Guanosine + Orthophosphate (R01227, EC 3.1.3.5). Catalysed by 5'/3'-nucleotidase: B4966_09900.
2. Guanosine <=> Guanine. Guanosine + Orthophosphate <=> Guanine + alpha-D-Ribose 1-phosphate (R02147, EC 2.4.2.1). Catalysed by purine-nucleoside/S-methyl-5'-thioadenosine phosphorylase / adenosine deaminase: B4966_04165; purine/pyrimidine-nucleoside phosphorylase: B4966_06440.
3. Guanine <=> Xanthine. Guanine + H2O <=> Xanthine + Ammonia (R01676, EC 3.5.4.3). Catalysed by guanine deaminase: B4966_06285.
4. Xanthine <=> Urate. Reaction R02103 or R02107. No gene is listed for this step.

Reaction sequence 74 (genes listed for only part of it)
1. 5-(2-Hydroxyethyl)-4-methylthiazole <=> 4-Methyl-5-(2-phosphooxyethyl)thiazole. Reaction R04448. No gene is listed for this step.
2. New starting compound: 4-Amino-5-hydroxymethyl-2-methylpyrimidine <=> 4-Amino-2-methyl-5-(phosphooxymethyl)pyrimidine. ATP + 4-Amino-5-hydroxymethyl-2-methylpyrimidine <=> ADP + 4-Amino-2-methyl-5-(phosphooxymethyl)pyrimidine (R03471, EC 2.7.1.49). Catalysed by hydroxymethylpyrimidine/phosphomethylpyrimidine kinase: B4966_12985.
3. 4-Amino-2-methyl-5-(phosphooxymethyl)pyrimidine <=> 4-Amino-5-hydroxymethyl-2-methylpyrimidine diphosphate. Reaction R04509 (B4966_12985), as in step 7 of reaction sequence 61.
4. 4-Amino-5-hydroxymethyl-2-methylpyrimidine diphosphate + 4-Methyl-5-(2-phosphooxyethyl)thiazole <=> Thiamin monophosphate. 4-Amino-5-hydroxymethyl-2-methylpyrimidine diphosphate + 4-Methyl-5-(2-phosphooxyethyl)thiazole <=> Diphosphate + Thiamin monophosphate (R03223, EC 2.5.1.3). Catalysed by thiamine-phosphate pyrophosphorylase: B4966_02630.

Reaction sequence 75 (genes listed for only part of it)
1. 3-Phospho-D-glycerate <=> 3-Phosphonooxypyruvate. Reaction R01513. No gene is listed for this step.
2. 3-Phosphonooxypyruvate <=> O-Phospho-L-serine. O-Phospho-L-serine + 2-Oxoglutarate <=> 3-Phosphonooxypyruvate + L-Glutamate (R04173, EC 2.6.1.52). Catalysed by phosphoserine aminotransferase: B4966_10020.
3. O-Phospho-L-serine <=> L-Serine. O-Phospho-L-serine + H2O <=> L-Serine + Orthophosphate (R00582, EC 3.1.3.3). Catalysed by phosphoserine phosphatase: B4966_06835; phosphoserine / homoserine phosphotransferase: B4966_14845.

Reaction sequence 76 (genes listed for only part of it)
1. Dimethylallyl diphosphate + Isopentenyl diphosphate <=> Geranyl diphosphate. Dimethylallyl diphosphate + Isopentenyl diphosphate <=> Diphosphate + Geranyl diphosphate (R01658, EC 2.5.1.1). Catalysed by farnesyl diphosphate synthase: B4966_04085.
2. Geranyl diphosphate + Isopentenyl diphosphate <=> trans,trans-Farnesyl diphosphate. Geranyl diphosphate + Isopentenyl diphosphate <=> Diphosphate + trans,trans-Farnesyl diphosphate (R02003, EC 2.5.1.10). Catalysed by farnesyl diphosphate synthase: B4966_04085.
3. trans,trans-Farnesyl diphosphate + Isopentenyl diphosphate <=> Geranylgeranyl diphosphate. Reaction R02061. No gene is listed for this step.

Reaction sequence 77 (genes listed for only part of it)
1. L-Methionine <=> S-Adenosyl-L-methionine. Orthophosphate + Diphosphate + S-Adenosyl-L-methionine <=> ATP + L-Methionine + H2O (R00177, EC 2.5.1.6). Catalysed by S-adenosylmethionine synthetase: B4966_01695.
2. S-Adenosyl-L-methionine <=> S-Adenosyl-L-homocysteine. Reaction R04858. No gene is listed for this step.
3. S-Adenosyl-L-homocysteine <=> L-Homocysteine. S-Adenosyl-L-homocysteine + H2O <=> Adenosine + L-Homocysteine (R00192, EC 3.13.2.1). Catalysed by adenosylhomocysteinase: B4966_01685.
4. L-Serine + L-Homocysteine <=> L-Cystathionine. Reaction R01290. No gene is listed for this step.

Reaction sequence 78 (genes listed for only part of it)
1. Propanoyl-CoA <=> (S)-Methylmalonyl-CoA. ATP + Propanoyl-CoA + HCO3- <=> ADP + Orthophosphate + (S)-Methylmalonyl-CoA (R01859, EC 6.4.1.3). Catalysed by propionyl-CoA carboxylase alpha subunit: B4966_02030; propionyl-CoA carboxylase beta subunit: B4966_02025.
2. (S)-Methylmalonyl-CoA <=> (R)-Methylmalonyl-CoA. Reaction R02765. No gene is listed for this step.
3. (R)-Methylmalonyl-CoA <=> Succinyl-CoA (R00833, EC 5.4.99.2). Catalysed by methylmalonyl-CoA mutase: B4966_02015.

Reaction sequence 79 (genes listed for only part of it)
1. alpha-D-Glucose <=> alpha-D-Glucose 6-phosphate. Reaction R01786 or R02189. No gene is listed for this step.

The pathway described above: Metabolic pathways - Rhodocyclaceae bacterium Thauera-like
KEGG pathway rbh01100
